One subsystem of blankName (QuantitativeBiology/ai-hackathon-humangem), a genome-scale metabolic model of Homo sapiens: 35 reactions and 20 genes.

- albumin + 608 ATP + 1216 H2O -> 608 ADP + 63 alanine + 27 arginine + 17 asparagine + 36 aspartate + 35 cysteine + 62 glutamate + 20 glutamine + 13 glycine + 619 H+ + 16 histidine + 9 isoleucine + 64 leucine + 60 lysine + 7 methionine + 35 phenylalanine + 608 Pi + 24 proline + 28 serine + 29 threonine + 2 tryptophan + 19 tyrosine + 43 valine in the cytosol. MAR05258, encoded by ALB.
- albumin + 608 ATP + 1216 H2O -> 608 ADP + 63 alanine + 27 arginine + 17 asparagine + 36 aspartate + 35 cysteine + 62 glutamate + 20 glutamine + 13 glycine + 619 H+ + 16 histidine + 9 isoleucine + 64 leucine + 60 lysine + 7 methionine + 35 phenylalanine + 608 Pi + 24 proline + 28 serine + 29 threonine + 2 tryptophan + 19 tyrosine + 43 valine in the lysosome. MAR05259, encoded by CTSA or CTSG or LGMN or CTSZ or CTSH or CTSC or CTSD or CTSL or CTSV or CTSK or CTSS or CTSB or TPP1 or CTSW or CTSF or CTSE or CTSO.
- antichymotrypsin + 422 ATP + 844 H2O -> 422 ADP + 34 alanine + 16 arginine + 19 asparagine + 25 aspartate + 3 cysteine + 29 glutamate + 17 glutamine + 16 glycine + 434 H+ + 9 histidine + 20 isoleucine + 59 leucine + 26 lysine + 14 methionine + 25 phenylalanine + 422 Pi + 16 proline + 30 serine + 29 threonine + 3 tryptophan + 9 tyrosine + 24 valine in the cytosol. MAR05260, no gene assigned.
- antichymotrypsin + 422 ATP + 844 H2O -> 422 ADP + 34 alanine + 16 arginine + 19 asparagine + 25 aspartate + 3 cysteine + 29 glutamate + 17 glutamine + 16 glycine + 434 H+ + 9 histidine + 20 isoleucine + 59 leucine + 26 lysine + 14 methionine + 25 phenylalanine + 422 Pi + 16 proline + 30 serine + 29 threonine + 3 tryptophan + 9 tyrosine + 24 valine in the lysosome. MAR05261, encoded by CTSA or CTSG or LGMN or CTSZ or CTSH or CTSC or CTSD or CTSL or CTSV or CTSK or CTSS or CTSB or TPP1 or CTSW or CTSF or CTSE or CTSO.
- antitrypsin + 417 ATP + 834 H2O -> 417 ADP + 26 alanine + 7 arginine + 19 asparagine + 24 aspartate + 3 cysteine + 32 glutamate + 18 glutamine + 24 glycine + 432 H+ + 13 histidine + 20 isoleucine + 51 leucine + 34 lysine + 10 methionine + 27 phenylalanine + 417 Pi + 19 proline + 25 serine + 30 threonine + 3 tryptophan + 6 tyrosine + 27 valine in the cytosol. MAR05262, no gene assigned.
- antitrypsin + 417 ATP + 834 H2O -> 417 ADP + 26 alanine + 7 arginine + 19 asparagine + 24 aspartate + 3 cysteine + 32 glutamate + 18 glutamine + 24 glycine + 432 H+ + 13 histidine + 20 isoleucine + 51 leucine + 34 lysine + 10 methionine + 27 phenylalanine + 417 Pi + 19 proline + 25 serine + 30 threonine + 3 tryptophan + 6 tyrosine + 27 valine in the lysosome. MAR05263, encoded by CTSA or CTSG or LGMN or CTSZ or CTSH or CTSC or CTSD or CTSL or CTSV or CTSK or CTSS or CTSB or TPP1 or CTSW or CTSF or CTSE or CTSO.
- apoB100 + 4560 ATP + 9120 H2O -> 4560 ADP + 275 alanine + 150 arginine + 247 asparagine + 233 aspartate + 25 cysteine + 298 glutamate + 230 glutamine + 207 glycine + 4584 H+ + 115 histidine + 285 isoleucine + 533 leucine + 357 lysine + 79 methionine + 224 phenylalanine + 4560 Pi + 171 proline + 392 serine + 300 threonine + 37 tryptophan + 151 tyrosine + 252 valine in the cytosol. MAR05264, no gene assigned.
- apoB100 + 4560 ATP + 9120 H2O -> 4560 ADP + 275 alanine + 150 arginine + 247 asparagine + 233 aspartate + 25 cysteine + 298 glutamate + 230 glutamine + 207 glycine + 4584 H+ + 115 histidine + 285 isoleucine + 533 leucine + 357 lysine + 79 methionine + 224 phenylalanine + 4560 Pi + 171 proline + 392 serine + 300 threonine + 37 tryptophan + 151 tyrosine + 252 valine in the lysosome. MAR05265, encoded by CTSA or CTSG or LGMN or CTSZ or CTSH or CTSC or CTSD or CTSL or CTSV or CTSK or CTSS or CTSB or TPP1 or CTSW or CTSF or CTSE or CTSO.
- apo-[ACP] + 123 ATP + 246 H2O -> 123 ADP + 11 alanine + 9 arginine + asparagine + 8 aspartate + 2 cysteine + 5 glutamate + 7 glutamine + 6 glycine + 123 H+ + histidine + 4 isoleucine + 20 leucine + 4 lysine + 5 methionine + 3 phenylalanine + 123 Pi + 9 proline + 8 serine + 6 threonine + 4 tyrosine + 11 valine in the cytosol. MAR05266, no gene assigned.
- 86 ATP + 172 H2O + mitoApo-[ACP] -> 86 ADP + 3 alanine + arginine + asparagine + 13 aspartate + cysteine + 9 glutamate + 3 glutamine + 3 glycine + 100 H+ + histidine + 8 isoleucine + 10 leucine + 7 lysine + 5 methionine + 3 phenylalanine + 86 Pi + 5 proline + 3 serine + threonine + 4 tyrosine + 6 valine in the mitochondria. MAR05267, no gene assigned.
- apoC1 + 82 ATP + 164 H2O -> 82 ADP + 5 alanine + 4 arginine + asparagine + 4 aspartate + 8 glutamate + 3 glutamine + 3 glycine + 81 H+ + 4 isoleucine + 12 leucine + 9 lysine + 2 methionine + 4 phenylalanine + 82 Pi + 4 proline + 9 serine + 3 threonine + tryptophan + 7 valine in the cytosol. MAR05268, no gene assigned.
- apoC2 + 100 ATP + 200 H2O -> 100 ADP + 7 alanine + 2 arginine + asparagine + 4 aspartate + 8 glutamate + 8 glutamine + 5 glycine + 104 H+ + isoleucine + 15 leucine + 6 lysine + 3 methionine + 4 phenylalanine + 100 Pi + 5 proline + 9 serine + 10 threonine + tryptophan + 5 tyrosine + 7 valine in the cytosol. MAR05269, no gene assigned.
- apoC3 + 98 ATP + 196 H2O -> 98 ADP + 15 alanine + 4 arginine + 7 aspartate + 5 glutamate + 6 glutamine + 3 glycine + 100 H+ + histidine + 11 leucine + 6 lysine + 3 methionine + 4 phenylalanine + 98 Pi + 3 proline + 12 serine + 5 threonine + 3 tryptophan + 2 tyrosine + 9 valine in the cytosol. MAR05270, no gene assigned.
- 2673 ATP + fibrinogen + 5346 H2O -> 2673 ADP + 134 alanine + 134 arginine + 138 asparagine + 176 aspartate + 48 cysteine + 186 glutamate + 110 glutamine + 262 glycine + 2747 H+ + 62 histidine + 104 isoleucine + 166 leucine + 154 lysine + 48 methionine + 98 phenylalanine + 2673 Pi + 114 proline + 278 serine + 182 threonine + 60 tryptophan + 98 tyrosine + 122 valine in the cytosol. MAR05271, no gene assigned.
- 2673 ATP + fibrinogen + 5346 H2O -> 2673 ADP + 134 alanine + 134 arginine + 138 asparagine + 176 aspartate + 48 cysteine + 186 glutamate + 110 glutamine + 262 glycine + 2747 H+ + 62 histidine + 104 isoleucine + 166 leucine + 154 lysine + 48 methionine + 98 phenylalanine + 2673 Pi + 114 proline + 278 serine + 182 threonine + 60 tryptophan + 98 tyrosine + 122 valine in the lysosome. MAR05272, encoded by CTSA or CTSG or LGMN or CTSZ or CTSH or CTSC or CTSD or CTSL or CTSV or CTSK or CTSS or CTSB or TPP1 or CTSW or CTSF or CTSE or CTSO.
- 405 ATP + 810 H2O + haptoglobin -> 405 ADP + 30 alanine + 9 arginine + 21 asparagine + 25 aspartate + 12 cysteine + 25 glutamate + 17 glutamine + 31 glycine + 411 H+ + 13 histidine + 18 isoleucine + 31 leucine + 35 lysine + 5 methionine + 8 phenylalanine + 405 Pi + 21 proline + 18 serine + 22 threonine + 8 tryptophan + 21 tyrosine + 36 valine in the cytosol. MAR05273, no gene assigned.
- 405 ATP + 810 H2O + haptoglobin -> 405 ADP + 30 alanine + 9 arginine + 21 asparagine + 25 aspartate + 12 cysteine + 25 glutamate + 17 glutamine + 31 glycine + 411 H+ + 13 histidine + 18 isoleucine + 31 leucine + 35 lysine + 5 methionine + 8 phenylalanine + 405 Pi + 21 proline + 18 serine + 22 threonine + 8 tryptophan + 21 tyrosine + 36 valine in the lysosome. MAR05274, encoded by CTSA or CTSG or LGMN or CTSZ or CTSH or CTSC or CTSD or CTSL or CTSV or CTSK or CTSS or CTSB or TPP1 or CTSW or CTSF or CTSE or CTSO.
- 809 ATP + 1618 H2O + plasminogen -> 809 ADP + 37 alanine + 42 arginine + 40 asparagine + 36 aspartate + 48 cysteine + 56 glutamate + 31 glutamine + 62 glycine + 810 H+ + 24 histidine + 22 isoleucine + 48 leucine + 49 lysine + 11 methionine + 21 phenylalanine + 809 Pi + 69 proline + 56 serine + 61 threonine + 19 tryptophan + 30 tyrosine + 48 valine in the cytosol. MAR05275, no gene assigned.
- 809 ATP + 1618 H2O + plasminogen -> 809 ADP + 37 alanine + 42 arginine + 40 asparagine + 36 aspartate + 48 cysteine + 56 glutamate + 31 glutamine + 62 glycine + 810 H+ + 24 histidine + 22 isoleucine + 48 leucine + 49 lysine + 11 methionine + 21 phenylalanine + 809 Pi + 69 proline + 56 serine + 61 threonine + 19 tryptophan + 30 tyrosine + 48 valine in the lysosome. MAR05276, encoded by CTSA or CTSG or LGMN or CTSZ or CTSH or CTSC or CTSD or CTSL or CTSV or CTSK or CTSS or CTSB or TPP1 or CTSW or CTSF or CTSE or CTSO.
- 621 ATP + 1242 H2O + prothrombin -> 621 ADP + 42 alanine + 44 arginine + 25 asparagine + 35 aspartate + 26 cysteine + 51 glutamate + 26 glutamine + 49 glycine + 634 H+ + 13 histidine + 22 isoleucine + 51 leucine + 29 lysine + 9 methionine + 21 phenylalanine + 621 Pi + 33 proline + 38 serine + 36 threonine + 14 tryptophan + 21 tyrosine + 37 valine in the cytosol. MAR05277, no gene assigned.
- 621 ATP + 1242 H2O + prothrombin -> 621 ADP + 42 alanine + 44 arginine + 25 asparagine + 35 aspartate + 26 cysteine + 51 glutamate + 26 glutamine + 49 glycine + 634 H+ + 13 histidine + 22 isoleucine + 51 leucine + 29 lysine + 9 methionine + 21 phenylalanine + 621 Pi + 33 proline + 38 serine + 36 threonine + 14 tryptophan + 21 tyrosine + 37 valine in the lysosome. MAR05278, encoded by CTSA or CTSG or LGMN or CTSZ or CTSH or CTSC or CTSD or CTSL or CTSV or CTSK or CTSS or CTSB or TPP1 or CTSW or CTSF or CTSE or CTSO.
- MAM00186c + 697 ATP + 1394 H2O -> 697 ADP + 61 alanine + 27 arginine + 34 asparagine + 45 aspartate + 40 cysteine + 42 glutamate + 17 glutamine + 52 glycine + 699 H+ + 19 histidine + 15 isoleucine + 65 leucine + 58 lysine + 10 methionine + 28 phenylalanine + 697 Pi + 32 proline + 41 serine + 30 threonine + 8 tryptophan + 26 tyrosine + 48 valine in the cytosol. MAR05279, no gene assigned.
- MAM00186l + 697 ATP + 1394 H2O -> 697 ADP + 61 alanine + 27 arginine + 34 asparagine + 45 aspartate + 40 cysteine + 42 glutamate + 17 glutamine + 52 glycine + 699 H+ + 19 histidine + 15 isoleucine + 65 leucine + 58 lysine + 10 methionine + 28 phenylalanine + 697 Pi + 32 proline + 41 serine + 30 threonine + 8 tryptophan + 26 tyrosine + 48 valine in the lysosome. MAR05280, encoded by CTSA or CTSG or LGMN or CTSZ or CTSH or CTSC or CTSD or CTSL or CTSV or CTSK or CTSS or CTSB or TPP1 or CTSW or CTSF or CTSE or CTSO.
- apoE + 316 ATP + 632 H2O -> 316 ADP + 39 alanine + 34 arginine + asparagine + 11 aspartate + 2 cysteine + 40 glutamate + 32 glutamine + 18 glycine + 320 H+ + 2 histidine + 2 isoleucine + 41 leucine + 13 lysine + 8 methionine + 4 phenylalanine + 316 Pi + 8 proline + 14 serine + 12 threonine + 8 tryptophan + 4 tyrosine + 24 valine in the cytosol. MAR05281, no gene assigned.
- apoE + 316 ATP + 632 H2O -> 316 ADP + 39 alanine + 34 arginine + asparagine + 11 aspartate + 2 cysteine + 40 glutamate + 32 glutamine + 18 glycine + 320 H+ + 2 histidine + 2 isoleucine + 41 leucine + 13 lysine + 8 methionine + 4 phenylalanine + 316 Pi + 8 proline + 14 serine + 12 threonine + 8 tryptophan + 4 tyrosine + 24 valine in the lysosome. MAR05282, encoded by CTSA or CTSG or LGMN or CTSZ or CTSH or CTSC or CTSD or CTSL or CTSV or CTSK or CTSS or CTSB or TPP1 or CTSW or CTSF or CTSE or CTSO.
- apoA1 + 266 ATP + 532 H2O -> 266 ADP + 23 alanine + 17 arginine + 5 asparagine + 16 aspartate + 30 glutamate + 19 glutamine + 11 glycine + 273 H+ + 6 histidine + 41 leucine + 22 lysine + 4 methionine + 8 phenylalanine + 266 Pi + 10 proline + 16 serine + 12 threonine + 5 tryptophan + 7 tyrosine + 15 valine in the cytosol. MAR05283, no gene assigned.
- apoA1 + 266 ATP + 532 H2O -> 266 ADP + 23 alanine + 17 arginine + 5 asparagine + 16 aspartate + 30 glutamate + 19 glutamine + 11 glycine + 273 H+ + 6 histidine + 41 leucine + 22 lysine + 4 methionine + 8 phenylalanine + 266 Pi + 10 proline + 16 serine + 12 threonine + 5 tryptophan + 7 tyrosine + 15 valine in the lysosome. MAR05284, encoded by CTSA or CTSG or LGMN or CTSZ or CTSH or CTSC or CTSD or CTSL or CTSV or CTSK or CTSS or CTSB or TPP1 or CTSW or CTSF or CTSE or CTSO.
- 284 ATP + 568 H2O + STAR -> 284 ADP + 21 alanine + 20 arginine + 11 asparagine + 10 aspartate + 5 cysteine + 22 glutamate + 17 glutamine + 21 glycine + 277 H+ + 6 histidine + 10 isoleucine + 31 leucine + 19 lysine + 12 methionine + 6 phenylalanine + 284 Pi + 12 proline + 20 serine + 12 threonine + 5 tryptophan + 4 tyrosine + 21 valine in the lysosome. MAR05285, encoded by CTSA or CTSG or LGMN or CTSZ or CTSH or CTSC or CTSD or CTSL or CTSV or CTSK or CTSS or CTSB or TPP1 or CTSW or CTSF or CTSE or CTSO.
- 192 ATP + GM2A + 384 H2O -> 192 ADP + 10 alanine + 4 arginine + 3 asparagine + 9 aspartate + 8 cysteine + 11 glutamate + 4 glutamine + 13 glycine + 197 H+ + 3 histidine + 12 isoleucine + 28 leucine + 11 lysine + 4 methionine + 5 phenylalanine + 192 Pi + 19 proline + 20 serine + 10 threonine + 3 tryptophan + 4 tyrosine + 12 valine in the lysosome. MAR05286, encoded by CTSA or CTSG or LGMN or CTSZ or CTSH or CTSC or CTSD or CTSL or CTSV or CTSK or CTSS or CTSB or TPP1 or CTSW or CTSF or CTSE or CTSO.
- apocytochrome-C + 324 ATP + 648 H2O -> 324 ADP + 38 alanine + 23 arginine + 5 asparagine + 14 aspartate + 6 cysteine + 15 glutamate + 7 glutamine + 28 glycine + 316 H+ + 10 histidine + 6 isoleucine + 37 leucine + 14 lysine + 14 methionine + 10 phenylalanine + 324 Pi + 26 proline + 25 serine + 10 threonine + 3 tryptophan + 14 tyrosine + 20 valine in the lysosome. MAR05287, encoded by CTSA or CTSG or LGMN or CTSZ or CTSH or CTSC or CTSD or CTSL or CTSV or CTSK or CTSS or CTSB or TPP1 or CTSW or CTSF or CTSE or CTSO.
- 349 ATP + glycogenin + 698 H2O -> 349 ADP + 22 alanine + 12 arginine + 12 asparagine + 26 aspartate + 6 cysteine + 15 glutamate + 14 glutamine + 18 glycine + 360 H+ + 9 histidine + 12 isoleucine + 39 leucine + 18 lysine + 8 methionine + 20 phenylalanine + 349 Pi + 15 proline + 31 serine + 25 threonine + 7 tryptophan + 13 tyrosine + 28 valine in the cytosol. MAR05288 (EC 4.2.1.134), encoded by HACD1 or HACD2. PMID 10395894, 10721716, 15489334, 8602861, 8661012.
- apoB48 + 4562 ATP + 9124 H2O -> 4562 ADP + 276 alanine + 150 arginine + 245 asparagine + 234 aspartate + 24 cysteine + 297 glutamate + 231 glutamine + 207 glycine + 4587 H+ + 114 histidine + 287 isoleucine + 536 leucine + 356 lysine + 79 methionine + 224 phenylalanine + 4562 Pi + 171 proline + 393 serine + 299 threonine + 37 tryptophan + 153 tyrosine + 250 valine in the lysosome. MAR05290, encoded by CTSA or CTSG or LGMN or CTSZ or CTSH or CTSC or CTSD or CTSL or CTSV or CTSK or CTSS or CTSB or TPP1 or CTSW or CTSF or CTSE or CTSO.
- 474 ATP + 948 H2O + LPL -> 474 ADP + 34 alanine + 22 arginine + 20 asparagine + 22 aspartate + 10 cysteine + 31 glutamate + 13 glutamine + 32 glycine + 470 H+ + 16 histidine + 25 isoleucine + 38 leucine + 35 lysine + 7 methionine + 21 phenylalanine + 474 Pi + 20 proline + 43 serine + 25 threonine + 9 tryptophan + 17 tyrosine + 35 valine in the lysosome. MAR05291, no gene assigned.
- 104 ATP + 208 H2O + thioredoxin -> 104 ADP + 8 alanine + 3 asparagine + 7 aspartate + 5 cysteine + 10 glutamate + 5 glutamine + 5 glycine + 109 H+ + histidine + 4 isoleucine + 6 leucine + 12 lysine + 3 methionine + 9 phenylalanine + 104 Pi + 3 proline + 7 serine + 4 threonine + tryptophan + tyrosine + 11 valine in the cytosol. MAR09817, no gene assigned.
- 165 ATP + 330 H2O + mitothioredoxin -> 165 ADP + 11 alanine + 9 arginine + 4 asparagine + 12 aspartate + 3 cysteine + 6 glutamate + 10 glutamine + 10 glycine + 163 H+ + 3 histidine + 9 isoleucine + 15 leucine + 11 lysine + 4 methionine + 6 phenylalanine + 165 Pi + 12 proline + 8 serine + 12 threonine + 2 tryptophan + 2 tyrosine + 17 valine in the cytosol. MAR09818, no gene assigned.

Subsystem: Protein degradation